One subsystem of AGORA2 Escherichia coli 1 2264, a genome-scale metabolic model of Escherichia coli 1 2264, version 2.01: 185 reactions and 4 genes.

reaction | equation | compartment | EC | gene rule | PMID
1-hydroxy S-ibuprofen beta-glucuronidase | 1-hydroxy S-ibuprofen-glucuronide + Water => 1-hydroxy S-ibuprofen + D-glucuronate + proton | cytosol | - | 869675.4.2936_56.peg | -
1-OH-midazolam-glucuronide beta-glucuronidase | 1-OH-midazolam-glucuronide + Water => 1-OH-midazolam + D-glucuronate | cytosol | - | 869675.4.2936_56.peg | -
2-hydroxy-atorvastatin-acyl-glucuronide beta-glucuronidase | 2-hydroxy-atorvastatin-acyl-glucuronide + Water => 2-hydroxy-atorvastatin-acid / ortho-hydroxy-atorvastatin acid + D-glucuronate + proton | cytosol | - | 869675.4.2936_56.peg | -
2-hydroxy-atorvastatin-lactone-glucuronide beta-glucuronidase | 2-hydroxy-atorvastatin-lactone-glucuronide + Water => 2-hydroxy-atorvastatin-lactone / ortho-hydroxy-atorvastatin lactone + D-glucuronate | cytosol | - | 869675.4.2936_56.peg | -
2-hydroxy-S-ibuprofen beta-glucuronidase | 2-hydroxy S-ibuprofen-glucuronide + Water => 2-hydroxy-S-ibuprofen + D-glucuronate + proton | cytosol | - | 869675.4.2936_56.peg | -
2-Hydroxy Carbamazepine Glucuronide beta-glucuronidase | 2-Hydroxy Carbamazepine Glucuronide + Water => 2-Hydroxycarbamazepine + D-glucuronate | cytosol | - | 869675.4.2936_56.peg | -
2-Hydroxymetronidazole Glucuronide beta-glucuronidase | 2-Hydroxymetronidazole Glucuronide + Water => 2-Hydroxymetronidazole + D-glucuronate | cytosol | - | 869675.4.2936_56.peg | -
3-hydroxy S-ibuprofen beta-glucuronidase | 3-hydroxy S-ibuprofen-glucuronide + Water => 3-hydroxy S-ibuprofen + D-glucuronate + proton | cytosol | - | 869675.4.2936_56.peg | -
3-Hydroxy Carbamazepine Glucuronide beta-glucuronidase | 3-Hydroxy Carbamazepine Glucuronide + Water => 3-Hydroxycarbamazepine + D-glucuronate | cytosol | - | 869675.4.2936_56.peg | -
3-Hydroxydesloratadine Glucuronide beta-glucuronidase | 3-Hydroxydesloratadine Glucuronide + Water => 3-Hydroxydesloratadine + D-glucuronate | cytosol | - | 869675.4.2936_56.peg | -
3-Hydroxy N-Desethylamiodarone Glucuronide (3-Hydroxy_MDEA_Glc) (M15) beta-glucuronidase | 3-Hydroxy N-Desethylamiodarone Glucuronide (3-Hydroxy_MDEA_Glc) (M15) + Water => 3-Hydroxy N-Desethylamiodarone (3-Hydroxy_MDEA) (M8) + D-glucuronate | cytosol | - | 869675.4.2936_56.peg | -
3-Hydroxymorphinan O-Glucuronide beta-glucuronidase | 3-Hydroxymorphinan O-Glucuronide + Water => 3-Hydroxymorphinan + D-glucuronate | cytosol | - | 869675.4.2936_56.peg | -
4-Dehydroxytempol 1-O-Glucuronide beta-glucuronidase | 4-Dehydroxytempol 1-O-Glucuronide + Water => 4-Dehydroxytempol + D-glucuronate + proton | cytosol | - | 869675.4.2936_56.peg | -
4-OH-midazolam-glucuronide beta-glucuronidase | 4-OH-midazolam-glucuronide + Water => 4-OH-midazolam + D-glucuronate | cytosol | - | 869675.4.2936_56.peg | -
4-Hydroxydiclofenac Glucuronide beta-glucuronidase | 4-Hydroxydiclofenac Glucuronide + Water => 4-Hydroxydiclofenac + D-glucuronate + proton | cytosol | - | 869675.4.2936_56.peg | -
4-Hydroxybenzyl Ketoprofen Glucuronide beta-glucuronidase | 4-Hydroxybenzyl Ketoprofen Glucuronide + Water => 4-Hydroxybenzyl Ketoprofen + D-glucuronate + proton | cytosol | - | 869675.4.2936_56.peg | -
4-Hydroxy Levamisole Glucuronide beta-glucuronidase | 4-Hydroxy Levamisole Glucuronide + Water => 4-Hydroxy Levamisole (M1) + D-glucuronate | cytosol | - | 869675.4.2936_56.peg | -
4-Hydroxymethamphetamine Glucuronide beta-glucuronidase | 4-Hydroxymethamphetamine Glucuronide + Water => 4-Hydroxymethamphetamine + D-glucuronate + proton | cytosol | - | 869675.4.2936_56.peg | -
4-Hydroxypropranolol Glucuronide beta-glucuronidase | 4-Hydroxypropranolol Glucuronide + Water => 4-Hydroxypropanolol + D-glucuronate | cytosol | - | 869675.4.2936_56.peg | -
4-Hydroxy Triazolam Glucuronide beta-glucuronidase | 4-Hydroxy Triazolam Glucuronide + Water => 4-Hydroxytriazolam + D-glucuronate | cytosol | - | 869675.4.2936_56.peg | -
4-Hydroxyvoriconazole Glucuronide beta-glucuronidase | 4-Hydroxyvoriconazole Glucuronide + Water => 4-Hydroxyvoriconazole + D-glucuronate + proton | cytosol | - | 869675.4.2936_56.peg | -
Dihydrouracil Dehydrogenase (NADP) (5,6-dihydro-fluorouracil) | 5,6-Dihydro-5-fluorouracil + Nicotinamide adenine dinucleotide phosphate <=> 5-Fluorouracil + proton + Nicotinamide adenine dinucleotide phosphate - reduced | cytosol | - | 869675.4.1254_36.peg | -
5-hydroxy-fluvastatin-glucuronide beta-glucuronidase | 5-hydroxy-fluvastatin-glucuronide + Water => 5-hydroxy-fluvastatin + D-glucuronate | cytosol | - | 869675.4.2936_56.peg | -
5-Hydroxy-Sulfapyridine-O-Glucuronide beta-glucuronidase | 5-Hydroxy-Sulfapyridine-O-Glucuronide + Water => 5-Hydroxy-Sulfapyridine + D-glucuronate + proton | cytosol | - | 869675.4.2936_56.peg | -
6-beta-OH-gliclazide-glucuronide beta-glucuronidase | 6-beta-OH-gliclazide-glucuronide + Water => 6-beta-OH-gliclazide + D-glucuronate | cytosol | - | 869675.4.2936_56.peg | -
6-hydroxy-fluvastatin-glucuronide beta-glucuronidase | 6-hydroxy-fluvastatin-glucuronide + Water => 6-hydroxy-fluvastatin + D-glucuronate | cytosol | - | 869675.4.2936_56.peg | -
7-beta-OH-gliclazide beta-glucuronidase | 7-beta-OH-gliclazide-glucuronide + Water => 7-beta-OH-gliclazide + D-glucuronate | cytosol | - | 869675.4.2936_56.peg | -
7-hydroxy-Efavirenz Glucuronide beta-glucuronidase | 7-hydroxy-Efavirenz Glucuronide + Water => 7-hydroxy-Efavirenz + D-glucuronate + proton | cytosol | - | 869675.4.2936_56.peg | -
8 14-Dihydroxyefavirenz Glucuronide beta-glucuronidase | 8,14-Dihydroxyefavirenz Glucuronide + Water => 8,14-Dihydroxyefavirenz + D-glucuronate + proton | cytosol | - | 869675.4.2936_56.peg | -
8-hydroxy-Efavirenz Glucuronide beta-glucuronidase | 8-hydroxy-Efavirenz Glucuronide + Water => 8-hydroxy-Efavirenz + D-glucuronate + proton | cytosol | - | 869675.4.2936_56.peg | -
5-aminosalicylic acid acetylation | 5-Aminosalicylic Acid (Mesalamine) + Acetyl-CoA => N-Acetyl-5-Aminosalicylic Acid + Coenzyme A | cytosol | - | 869675.4.2678_48.peg | -
Acetaminophen glucuronide beta-glucuronidase | Acetaminophen glucuronide + Water => acetaminophen/ paracetamol + D-glucuronate | cytosol | - | 869675.4.2936_56.peg | -
Acetaminophen Glucuronide beta-glucuronidase | Acetaminophen Glucuronide + Water => acetaminophen/ paracetamol + D-glucuronate | cytosol | - | 869675.4.2936_56.peg | -
Acetyl 4-Aminobenzoylglycine Glucuronide beta-glucuronidase | Acetyl 4-Aminobenzoylglycine Glucuronide + Water => Acetyl 4-Aminobenzoylglycine + D-glucuronate | cytosol | - | 869675.4.2936_56.peg | -
Glycerone Phosphate Phosphohydrolase (Fostamatinib), periplasmatic | O2 [periplasm] + R788 (Fostamatinib) [periplasm] => Carbon dioxide [periplasm] + proton [cytosol] + hydrogenphosphate [cytosol] + R406 [periplasm] | several | - | - | -
4-Hydroxyalprazolam Glucuronide beta-glucuronidase | 4-Hydroxyalprazolam Glucuronide + Water => 4-Hydroxyalprazolam + D-glucuronate | cytosol | - | 869675.4.2936_56.peg | -
Alpha-Hydroxyalprazolam Glucuronide beta-glucuronidase | Alpha-Hydroxyalprazolam Glucuronide + Water => Alpha-Hydroxyalprazolam + D-glucuronate | cytosol | - | 869675.4.2936_56.peg | -
Desmethylalfentanil Glucuronide (AM14 Glucuronide) beta-glucuronidase | Desmethylalfentanil Glucuronide (AM14 Glucuronide) + Water => Desmethylalfentanil (AM14) + D-glucuronate + proton | cytosol | - | 869675.4.2936_56.peg | -
AM1c-glucuronide (cyclosporine) beta-glucuronidase | AM1c-glucuronide (cyclosporine) + Water => AM1c (cyclosporine) + D-glucuronate | cytosol | - | 869675.4.2936_56.peg | -
N-(4-Hydroxyphenyl)Propanamide Glucuronide (AM5 Glucuronide) beta-glucuronidase | N-(4-Hydroxyphenyl)Propanamide Glucuronide (AM5 Glucuronide) + Water => N-(4-Hydroxyphenyl)Propanamide (AM5) + D-glucuronate + proton | cytosol | - | 869675.4.2936_56.peg | -
Desmethylnoralfentanil Glucuronide (AM6 Glucuronide) beta-glucuronidase | Desmethylnoralfentanil Glucuronide (AM6 Glucuronide) + Water => Desmethylnoralfentanil (AM6) + D-glucuronate + proton | cytosol | - | 869675.4.2936_56.peg | -
Carboxylamiodarone Glucuronide (M19) beta-glucuronidase | Carboxylamiodarone Glucuronide (M19) + Water => Carboxylamiodarone (M12) + D-glucuronate + proton | cytosol | - | 869675.4.2936_56.peg | -
Amiodarone Glucuronide (M16) beta-glucuronidase | Amiodarone Glucuronide (M16) + Water => Amiodarone + D-glucuronate + proton | cytosol | - | 869675.4.2936_56.peg | -
Amantadine M6 Glucuronide beta-glucuronidase | Amantadine M6 Glucuronide + Water => Oxidation Product Of M3 M6 + D-glucuronate | cytosol | - | 869675.4.2936_56.peg | -
4-Aminobenzoylglycine Glucuronide beta-glucuronidase | 4-Aminobenzoylglycine Glucuronide + Water => 4-Aminobenzoylglycine + D-glucuronate | cytosol | - | 869675.4.2936_56.peg | -
atorvastatin-acyl-glucuronide / G2 beta-glucuronidase | atorvastatin-acyl-glucuronide / G2 => atorvastatin-lactone + D-glucuronate | cytosol | - | 869675.4.2936_56.peg | -
atorvastatin-ether-glucuronide -G1 beta-glucuronidase | atorvastatin-ether-glucuronide -G1 + 2 Water => atorvastatin-acid + 2 D-glucuronate | cytosol | - | 869675.4.2936_56.peg | -
atorvastatin-lactone-ether-glucuronide / G3 beta-glucuronidase | atorvastatin-lactone-ether-glucuronide / G3 + Water => atorvastatin-lactone + D-glucuronate | cytosol | - | 869675.4.2936_56.peg | -
Bis-(P-Hydroxy-Phenyl)-Pyridyl-2-Methane Glucuronide beta-glucuronidase | Bis-(P-Hydroxy-Phenyl)-Pyridyl-2-Methane Glucuronide + Water => (Bis-(P-Hydroxyphenyl)-Pyridyl-2-Methane + D-glucuronate + proton | cytosol | - | 869675.4.2936_56.peg | -
BILR M10 beta-glucuronidase | BILR M10 + Water => BILR 355 + D-glucuronate + proton | cytosol | - | 869675.4.2936_56.peg | -
BILR M12 beta-glucuronidase | BILR M12 + Water => BILR M7 + D-glucuronate + proton | cytosol | - | 869675.4.2936_56.peg | -
BILR M15 beta-glucuronidase | BILR M15 + Water => BILR M14 + D-glucuronate + proton | cytosol | - | 869675.4.2936_56.peg | -
BILR M16 beta-glucuronidase | BILR M16 + Water => BILR 355 + D-glucuronate + proton | cytosol | - | 869675.4.2936_56.peg | -
Bosentan Glucuronide beta-glucuronidase | Bosentan Glucuronide + Water => Bosentan + D-glucuronate + proton | cytosol | - | 869675.4.2936_56.peg | -
Benzoic Acid Glucuronide beta-glucuronidase | Benzoic Acid Glucuronide + Water => benzoate + D-glucuronate + proton | cytosol | - | 869675.4.2936_56.peg | -
Chloramphenicol Microbiota nitroreduction, periplasmatic | Chloramphenicol [periplasm] + proton [cytosol] + Nicotinamide adenine dinucleotide phosphate - reduced [cytosol] <=> Water [cytosol] + Nicotinamide adenine dinucleotide phosphate [cytosol] + Nitrosochloramphenicol [periplasm] | several | - | - | -
S-carboxy ibuprofen beta-glucuronidase | S-carboxy ibuprofen glucuronide + Water => S-carboxy ibuprofen + D-glucuronate + proton | cytosol | - | 869675.4.2936_56.peg | -
Carbamazepine Glucuronide beta-glucuronidase | Carbamazepine Glucuronide + Water => Carbamazepine + D-glucuronate | cytosol | - | 869675.4.2936_56.peg | -
Cytochrome Cbb3 oxidase (Ubiquinol), periplasmatic | 4 proton [cytosol] + 0.5 O2 [cytosol] + Ubiquinol-8 [cytosol] => Water [cytosol] + 4 proton [periplasm] + Ubiquinone-8 [cytosol] | several | - | - | -
CD6168 Glucuronide beta-glucuronidase | CD6168 Glucuronide + Water => CD6168 + D-glucuronate + 2 proton | cytosol | - | 869675.4.2936_56.peg | -
Chloramphenicol 3-Glucuronide beta-glucuronidase | Chloramphenicol 3-Glucuronide + Water => Chloramphenicol + D-glucuronate | cytosol | - | 869675.4.2936_56.peg | -
Carboxycelecoxib Glucuronide beta-glucuronidase | Carboxycelecoxib Glucuronide + Water => Carboxycelecoxib + D-glucuronate + proton | cytosol | - | 869675.4.2936_56.peg | -
Celecoxib Glucuronide beta-glucuronidase | Celecoxib Glucuronide + Water => Celecoxib + D-glucuronate | cytosol | - | 869675.4.2936_56.peg | -
Clopidogrel Acyl-Beta-D-Glucuronide beta-glucuronidase | Clopidogrel Acyl-Beta-D-Glucuronide + Water => Clopidogrel Carboxylic Acid + D-glucuronate | cytosol | - | 869675.4.2936_56.peg | -
cerivastatin-M1-glucuronide beta-glucuronidase | cerivastatin-M1-glucuronide + Water => cerivastatin-M1 + D-glucuronate | cytosol | - | 869675.4.2936_56.peg | -
cerivastatin-M23-glucuronide beta-glucuronidase | cerivastatin-M23-glucuronide + Water => cerivastatin-M23 + D-glucuronate | cytosol | - | 869675.4.2936_56.peg | -
Clonazepam Microbiota nitroreduction, periplasmatic | Clonazepam [periplasm] + 3 proton [cytosol] + 3 Nicotinamide adenine dinucleotide phosphate - reduced [cytosol] <=> 7-Aminoclonazepam [periplasm] + 2 Water [cytosol] + 3 Nicotinamide adenine dinucleotide phosphate [cytosol] | several | - | - | -
Deaminated Amiodarone Glucuronide (M14) beta-glucuronidase | Deaminated Amiodarone Glucuronide (M14) + Water => Deaminated Amiodarone (M5) + D-glucuronate | cytosol | - | 869675.4.2936_56.peg | -
Diclofenac Acyl Glucuronide beta-glucuronidase | Diclofenac Acyl Glucuronide + Water => Diclofenac + D-glucuronate + proton | cytosol | - | 869675.4.2936_56.peg | -
Di-N-Desethylamiodarone Glucuronide Conjugate (DDEA_Glc) beta-glucuronidase | Di-N-Desethylamiodarone Glucuronide Conjugate (DDEA_Glc) + Water => Di-N-Desethylamiodarone (DDEA) + D-glucuronate | cytosol | - | 869675.4.2936_56.peg | -
Desmethylastemozole Glucuronide beta-glucuronidase | Desmethylastemozole Glucuronide + Water => Desmethylastemizole + D-glucuronate | cytosol | - | 869675.4.2936_56.peg | -
Digoxin 16-Glucuronide beta-glucuronidase | Digoxin 16-Glucuronide + Water => Digoxin + D-glucuronate + proton | cytosol | - | 869675.4.2936_56.peg | -
Deleobuvir Glucuronide beta-glucuronidase | Deleobuvir Glucuronide + Water => Deleobuvir + D-glucuronate + 2 proton | cytosol | - | 869675.4.2936_56.peg | -
Donepezil Metabolite M11 beta-glucuronidase | Donepezil Metabolite M11 + Water => 6-O-Desmethyldonepezil + D-glucuronate | cytosol | - | 869675.4.2936_56.peg | -
Donepezil Metabolite M12 beta-glucuronidase | Donepezil Metabolite M12 + Water => 5-O-Desmethyl Donepezil + D-glucuronate | cytosol | - | 869675.4.2936_56.peg | -
Donepezil Metabolite M13 beta-glucuronidase | Donepezil Metabolite M13 + Water => Donepezil Metabolite M9 + D-glucuronate | cytosol | - | 869675.4.2936_56.peg | -
Donepezil Metabolite M14 beta-glucuronidase | Donepezil Metabolite M14 + Water => Donepezil Metabolite M9 + D-glucuronate | cytosol | - | 869675.4.2936_56.peg | -
Etravarine Dihydroxylated Glucuronide beta-glucuronidase | Etravarine Dihydroxylated Glucuronide + Water => Etravarine Dihydroxylated (M4, M5, M6) + D-glucuronate + proton | cytosol | - | 869675.4.2936_56.peg | -
Dihydroxyvoriconazole Glucuronide beta-glucuronidase | Dihydroxyvoriconazole Glucuronide + Water => Dihydroxyvoriconazole + D-glucuronate + proton | cytosol | - | 869675.4.2936_56.peg | -
Dextrorphan O-Glucuronide beta-glucuronidase | Dextrorphan O-Glucuronide + Water => Dextrorphan + D-glucuronate + proton | cytosol | - | 869675.4.2936_56.peg | -
Efavirenz Glucuronide beta-glucuronidase | Efavirenz Glucuronide + Water => Efavirenz + D-glucuronate + proton | cytosol | - | 869675.4.2936_56.peg | -
Eltrombopag Glucuronide (M2) beta-glucuronidase | Eltrombopag Glucuronide (M2) + Water => Eltrombopag + D-glucuronate + proton | cytosol | - | 869675.4.2936_56.peg | -
Eltrombopag M4 (Glucuronide Conjugate) beta-glucuronidase | Eltrombopag M4 (Glucuronide Conjugate) + Water => D-glucuronate + proton + Sb_Y (Intermediate Of M4) | cytosol | - | 869675.4.2936_56.peg | -
Estradiol-17-glucuronide beta-glucuronidase | 17beta-estradiol 3-glucosiduronic acid + Water => Estradiol c + D-glucuronate + proton | cytosol | - | 869675.4.2936_56.peg | -
Estriol-16-glucuronide beta-glucuronidase | 16-Glucuronide-estriol + Water => Estriol c + D-glucuronate + proton | cytosol | - | 869675.4.2936_56.peg | -
Estrone-3-glucuronide beta-glucuronidase | estrone 3-glucosiduronic acid + Water => Estrone cytosol + D-glucuronate + proton | cytosol | - | 869675.4.2936_56.peg | -
Ezetimibe Glucuronide beta-glucuronidase | Ezetimibe Glucuronide + Water => Ezetimibe + D-glucuronate | cytosol | - | 869675.4.2936_56.peg | -
Cytosine Deaminase (5-Fluorocytosine) | 5-Fluorocytosine + Water + proton => 5-Fluorouracil + Ammonium | cytosol | - | 869675.4.848.peg | -
Cytosine Deaminase (5-Fluorocytosine), periplasmatic | 5-Fluorocytosine + Water + proton => 5-Fluorouracil + Ammonium | periplasm | - | - | -
fluvstatin-glucuronide beta-glucuronidase | fluvstatin-glucuronide + Water => fluvastatin + D-glucuronate | cytosol | - | 869675.4.2936_56.peg | -
des-isopropyl-dihydro-fluvastatin-tetranor-glucuronide beta-glucuronidase | des-isopropyl-dihydro-fluvastatin-tetranor-glucuronide + Water => des-isopropyl-dihydro-fluvastatin-tetranor + D-glucuronate | cytosol | - | 869675.4.2936_56.peg | -
Galantamine Glucuronide beta-glucuronidase | Galantamine Glucuronide + Water => D-glucuronate + Galantamine | cytosol | - | 869675.4.2936_56.peg | -
Gemfibrozil 1-O-Beta-Glucuronide beta-glucuronidase | Gemfibrozil 1-O-Beta-Glucuronide + Water => D-glucuronate + Gemfibrozil + proton | cytosol | - | 869675.4.2936_56.peg | -
M3 Glucuronide beta-glucuronidase | M3 Glucuronide + Water => D-glucuronate + Gemfibrozil M3 (Benzoic Acid Metabolite) + proton | cytosol | - | 869675.4.2936_56.peg | -
M2 Glucuronide beta-glucuronidase | M2 Glucuronide + Water => D-glucuronate + Gemfibrozil M2 (Benzyl Alcohol Metabolite) + proton | cytosol | - | 869675.4.2936_56.peg | -
M1 Glucuronide beta-glucuronidase | M1 Glucuronide + Water => D-glucuronate + Gemfibrozil M1 (4-Ring Hydroxylated Metabolite) + proton | cytosol | - | 869675.4.2936_56.peg | -
glucuronide-thiomethyl-acetaminophen conjugate beta-glucuronidase | glucuronide-thiomethyl-acetaminophen conjugate + Water => D-glucuronate + thiomethyl-conjugate-acetaminophen | cytosol | - | 869675.4.2936_56.peg | -
H+/K+ Gastric/Non-Gastric P-ATPase And ABC ATPase, periplasmatic | ATP [cytosol] + Water [cytosol] + potassium [periplasm] => ADP [cytosol] + proton [periplasm] + potassium [cytosol] + hydrogenphosphate [cytosol] | several | 3.6.3.10, 3.6.3.12 | - | -
Hesperetin 3 7-Diglucuronide beta-glucuronidase | Water + Hesperetin 3,7-Diglucuronide => D-glucuronate + Hesperetin 7-O-Glucuronide (Aglycone Of Hesperidin) | cytosol | - | 869675.4.2936_56.peg | -
Hesperetin 7-O-Glucuronide (Aglycone Of Hesperidin) beta-glucuronidase | Water + Hesperetin 7-O-Glucuronide (Aglycone Of Hesperidin) => D-glucuronate + Hesperetin | cytosol | - | 869675.4.2936_56.peg | -
Hesperetin 3 7-Diglucuronide beta-glucuronidase | Water + Hesperetin 3,7-Diglucuronide => D-glucuronate + Hesperetin 3-O-Glucuronide (Aglycone Of Hesperidin) | cytosol | - | 869675.4.2936_56.peg | -
Hesperetin 3-O-Glucuronide (Aglycone Of Hesperidin) beta-glucuronidase | Water + Hesperetin 3-O-Glucuronide (Aglycone Of Hesperidin) => D-glucuronate + Hesperetin | cytosol | - | 869675.4.2936_56.peg | -
Hesperetin 3-O-Glucuronide 7-Sulfate beta-glucuronidase | Water + Hesperetin 3-O-Glucuronide 7-Sulfate => D-glucuronate + proton + Hesperetin 7-O-Sulfate | cytosol | - | 869675.4.2936_56.peg | -
Hesperetin 7-O-Glucuronide 3-Sulfate beta-glucuronidase | Water + Hesperetin 7-O-Glucuronide 3-Sulfate => D-glucuronate + proton + Hesperetin 3-O-Sulfate | cytosol | - | 869675.4.2936_56.peg | -
ibuprofen acyl glucuronide beta-glucuronidase | Water + ibuprofen acyl glucuronide => D-glucuronate + proton + ibuprofen-S | cytosol | - | 869675.4.2936_56.peg | -
Indomethacin Glucuronide beta-glucuronidase | Water + Indomethacin Glucuronide => D-glucuronate + proton + Indomethacin | cytosol | - | 869675.4.2936_56.peg | -
Indanyl Glucuronide M1 beta-glucuronidase | Water + Indanyl Glucuronide M1 => D-glucuronate + proton + Indinavir | cytosol | - | 869675.4.2936_56.peg | -
5-aminosalicylic acid acetylation | Acetyl-CoA + Isoniazid <=> N-Acetylisoniazid + Coenzyme A | cytosol | - | 869675.4.2678_48.peg | -
Isosorbide 5-Mononitrate 2-Beta-D-Glucuronide beta-glucuronidase | Water + Isosorbide 5-Mononitrate 2-Beta-D-Glucuronide => D-glucuronate + Isosorbide 5-Mononitrate | cytosol | - | 869675.4.2936_56.peg | -
Ketoprofen Glucuronide beta-glucuronidase | Water + Ketoprofen Glucuronide => D-glucuronate + proton + Ketoprofen (2-(3-Benzoylphenyl)Propionic Acid) | cytosol | - | 869675.4.2936_56.peg | -
Losartan-N1-glucuronide beta-glucuronidase | Water + Losartan-N1-glucuronide => D-glucuronate + proton + Losartan | cytosol | - | 869675.4.2936_56.peg | -
Losartan-M4 (glucuronide derivative) beta-glucuronidase | Water + Losartan-M4 (glucuronide derivative) => D-glucuronate + proton + Losartan-E3174/ losartan-M6 | cytosol | - | 869675.4.2936_56.peg | -
Losartan-N2-glucuronide / Losartan-M7 beta-glucuronidase | Water + Losartan-N2-glucuronide / Losartan-M7 => D-glucuronate + proton + Losartan | cytosol | - | 869675.4.2936_56.peg | -
Midazolam-glucuronide beta-glucuronidase | Water + Midazolam-Glucuronide => D-glucuronate + proton + Midazolam | cytosol | - | 869675.4.2936_56.peg | -
Midazolam Glucuronide beta-glucuronidase | Water + Midazolam Glucuronide => D-glucuronate + Midazolam | cytosol | - | 869675.4.2936_56.peg | -
Misonidazole Glucuronide beta-glucuronidase | Water + Misonidazole Glucuronide => D-glucuronate + Misonidazole | cytosol | - | 869675.4.2936_56.peg | -
Morphine 3-Glucuronide beta-glucuronidase | Water + Morphine 3-Glucuronide => D-glucuronate + proton + Morphine | cytosol | - | 869675.4.2936_56.peg | -
Morphine 6-Glucuronide beta-glucuronidase | Water + Morphine 6-Glucuronide => D-glucuronate + proton + Morphine | cytosol | - | 869675.4.2936_56.peg | -
Metronidazole Beta-D-Glucuronide beta-glucuronidase | Water + Metronidazole Beta-D-Glucuronide => D-glucuronate + Metronidazole | cytosol | - | 869675.4.2936_56.peg | -
Nisoldipine (M5) Glucuronide beta-glucuronidase | Water + Nisoldipine (M5) Glucuronide => D-glucuronate + proton + Nisoldipine (M5) | cytosol | - | 869675.4.2936_56.peg | -
Norverapamil Glucuronide beta-glucuronidase | Water + proton + Norverapamil Glucuronide => D-glucuronate + Norverapamil | cytosol | - | 869675.4.2936_56.peg | -
beta-glucuronidase reaction product export Norverapamil, periplasmatic | Norverapamil [cytosol] => Norverapamil [periplasm] | several | - | - | -
Nitrazepam Microbiota nitroreduction, periplasmatic | 3 proton [periplasm] + 3 Nicotinamide adenine dinucleotide phosphate - reduced [cytosol] + Nitrazepam, Benzalin, Neozepam [periplasm] <=> 7-Amino Nitrozepam [periplasm] + 2 Water [periplasm] + 3 Nicotinamide adenine dinucleotide phosphate [cytosol] | several | - | - | -
N-Hydroxylated Phenacetin Glucuronide beta-glucuronidase | N-Hydroxylated Phenacetin Glucuronide + Water => N-Hydroxylated Phenacetin + D-glucuronate | cytosol | - | 869675.4.2936_56.peg | -
O-Desmethylepigalantamine Glucuronide beta-glucuronidase | Water + O-Desmethylepigalantamine Glucuronide => D-glucuronate + O-Desmethylepigalantamine | cytosol | - | 869675.4.2936_56.peg | -
O-Desmethylgalantamine Glucuronide beta-glucuronidase | Water + O-Desmethylgalantamine Glucuronide => D-glucuronate + O-Desmethylgalantamine | cytosol | - | 869675.4.2936_56.peg | -
Etravarine Monohydroxylated Glucuronide (M7) beta-glucuronidase | Water + Etravarine Monohydroxylated Glucuronide (M7) => D-glucuronate + proton + Etravarine Monohydroxylated (M1, M2, M3) | cytosol | - | 869675.4.2936_56.peg | -
Phenobarbital O-Glucuronide beta-glucuronidase | Water + Phenobarbital O-Glucuronide => D-glucuronate + P-Hydroxyphenobarbital | cytosol | - | 869675.4.2936_56.peg | -
3-(3-Hydroxyphenyl)Propionate Glucuronide beta-glucuronidase | Water + 3-(3-Hydroxyphenyl)Propionate Glucuronide => D-glucuronate + p-hydroxyphenylpropionic acid | cytosol | - | 869675.4.2936_56.peg | -
Phenacetin Glucuronide beta-glucuronidase | Water + Phenacetin Glucuronide => N-Hydroxylated Phenacetin + D-glucuronate | cytosol | - | 869675.4.2936_56.peg | -
Probenecid Acyl Beta-D-Glucuronide beta-glucuronidase | Water + Probenecid Acyl Beta-D-Glucuronide => D-glucuronate + proton + Probenecid | cytosol | - | 869675.4.2936_56.peg | -
Prontosil Glucuronide beta-glucuronidase | Water + Prontosil Glucuronide => D-glucuronate + Prontosil | cytosol | - | 869675.4.2936_56.peg | -
Propranolol Glucuronide beta-glucuronidase | Water + Propranolol Glucuronide => D-glucuronate + Propranolol | cytosol | - | 869675.4.2936_56.peg | -
Paroxetine Mii Glucuronide beta-glucuronidase | Water + Paroxetine Mii Glucuronide => D-glucuronate + proton + Paroxetine Mii | cytosol | - | 869675.4.2936_56.peg | -
Paroxetine Mi Glucuronide beta-glucuronidase | Water + Paroxetine Mi Glucuronide => D-glucuronate + proton + Paroxetine Mi | cytosol | - | 869675.4.2936_56.peg | -
pitavastatin-glucuronide beta-glucuronidase | 2 Water + pitavastatin-glucuronide => 2 D-glucuronate + 2 proton + pitavastatin | cytosol | - | 869675.4.2936_56.peg | -
pravastatin glucuronide beta-glucuronidase | Water + pravastatin glucuronide => D-glucuronate + pravastatin | cytosol | - | 869675.4.2936_56.peg | -
Lactam N-Glucuronide Of R406 beta-glucuronidase | Water + Lactam N-Glucuronide Of R406 => D-glucuronate + proton + R406 | cytosol | - | 869675.4.2936_56.peg | -
Glucuronide R529 beta-glucuronidase | Water + Glucuronide R529 => D-glucuronate + proton + R529 | cytosol | - | 869675.4.2936_56.peg | -
Regorafenib-glucuronide beta-glucuronidase | Water + regorafenib-N-ß-glucuronide => D-glucuronate + proton + Regorafenib | cytosol | - | 869675.4.2936_56.peg | -
Repaglinide Acyl-Beta-D-Glucuronide beta-glucuronidase | Water + Repaglinide Acyl-Beta-D-Glucuronide => D-glucuronate + proton + Repaglinide | cytosol | - | 869675.4.2936_56.peg | -
SKF 104557 Carbamyl Glucuronide beta-glucuronidase | Water + SKF 104557 Carbamyl Glucuronide => Carbon dioxide + D-glucuronate + proton + SKF 104557 (N-Despropyl Ropinirole) | cytosol | - | 869675.4.2936_56.peg | -
SKF 96990 Glucuronide beta-glucuronidase | Water + SKF 96990 Glucuronide => D-glucuronate + SKF 96990 | cytosol | - | 869675.4.2936_56.peg | -
SKF 89124 Glucuronide beta-glucuronidase | Water + SKF 89124 Glucuronide => D-glucuronate + Hydroxy Ropinirole | cytosol | - | 869675.4.2936_56.peg | -
rosuvastatin-glucuronide beta-glucuronidase | 2 Water + rosuvastatin-glucuronide => 2 D-glucuronate + 2 proton + rosuvastatin | cytosol | - | 869675.4.2936_56.peg | -
R-6-Hydroxywarfarin Glucuronate beta-glucuronidase | R-6-Hydroxywarfarin Glucuronate + Water => R-6-Hydroxywarfarin + D-glucuronate + 2 proton | cytosol | - | 869675.4.2936_56.peg | -
R-7-Hydroxy Warfarin Glucuronate beta-glucuronidase | R-7-Hydroxy Warfarin Glucuronate + Water => R-7-Hydroxywarfarin + D-glucuronate + 2 proton | cytosol | - | 869675.4.2936_56.peg | -
R-8-Hydroxywarfarin Glucuronate beta-glucuronidase | R-8-Hydroxywarfarin Glucuronate + Water => R-8-Hydroxywarfarin + D-glucuronate + 2 proton | cytosol | - | 869675.4.2936_56.peg | -
SCH 488128 beta-glucuronidase | Water + SCH 488128 => Ezetimibe + D-glucuronate | cytosol | - | 869675.4.2936_56.peg | -
SCH 57871 Glucuronide beta-glucuronidase | Water + SCH 57871 Glucuronide => D-glucuronate + SCH 57871 | cytosol | - | 869675.4.2936_56.peg | -
Selenate reductase (2-demethylmenaquinone), periplasmatic | 2-Demethylmenaquinol 8 [cytosol] + selenate [periplasm] => 2-Demethylmenaquinone 8 [cytosol] + Water [periplasm] + selenite [periplasm] | several | - | - | -
Selenate reductase (Menaquinol), periplasmatic | Menaquinol 8 [cytosol] + selenate [periplasm] => Water [periplasm] + Menaquinone 8 [cytosol] + selenite [periplasm] | several | - | - | -
Nw 1689 Acyl Glucuronide beta-glucuronidase | Water + Nw 1689 Acyl Glucuronide => D-glucuronate + proton + Nw 1689 (N-Dealkylated Safinamide) | cytosol | - | 869675.4.2936_56.peg | -
Sulfathiazole Glucuronide beta-glucuronidase | Water + Sulfathiazole Glucuronide => D-glucuronate + Sulfathiazole | cytosol | - | 869675.4.2936_56.peg | -
simvastatin-acyl-glucuronide beta-glucuronidase | Water + simvastatin-acyl-glucuronide => D-glucuronate + proton + simvastatin dihydroxy acid form | cytosol | - | 869675.4.2936_56.peg | -
2-Sulfamoylacetylphenol Glucuronide beta-glucuronidase | Water + 2-Sulfamoylacetylphenol Glucuronide => D-glucuronate + proton + 2-Sulfamoylacetylphenol | cytosol | - | 869675.4.2936_56.peg | -
SN38 glucuronide beta-glucuronidase | Water + SN38 glucuronide => D-glucuronate + proton + SN-38 | cytosol | - | 869675.4.2936_56.peg | -
Sulfinpyrazone Glucuronide beta-glucuronidase | Water + Sulfinpyrazone Glucuronide => D-glucuronate + Sulfinpyrazone | cytosol | - | 869675.4.2936_56.peg | -
Sulfinpyrazone Sulfone Glucuronide beta-glucuronidase | Water + Sulfinpyrazone Sulfone Glucuronide => D-glucuronate + Sulfinpyrazone Sulfone | cytosol | - | 869675.4.2936_56.peg | -
Sitagliptin M3 (Ether Glucuronide Conjugate Of A Hydroxylated Derivative) beta-glucuronidase | Water + Sitagliptin M3 (Ether Glucuronide Conjugate Of A Hydroxylated Derivative) => D-glucuronate + Sitagliptin | cytosol | - | 869675.4.2936_56.peg | -
Sitagliptin M4 (N-Carbomyl Glucuronide Conjugate) beta-glucuronidase | Water + proton + Sitagliptin M4 (N-Carbomyl Glucuronide Conjugate) => Carbon dioxide + D-glucuronate + Sitagliptin | cytosol | - | 869675.4.2936_56.peg | -
S-4-Hydroxywarfarin Glucuronate beta-glucuronidase | S-4-Hydroxywarfarin Glucuronate + Water => S-4-Hydroxywarfarin + D-glucuronate + 2 proton | cytosol | - | 869675.4.2936_56.peg | -
S-6-Hydroxywarfarin Glucuronate beta-glucuronidase | S-6-Hydroxywarfarin Glucuronate + Water => S-6-Hydroxywarfarin + D-glucuronate + 2 proton | cytosol | - | 869675.4.2936_56.peg | -
N-(2-Methyl-3-Chlorophenyl)-Anthranilic Acid beta-glucuronidase | Water + N-(2-Methyl-3-Chlorophenyl)-Anthranilic Acid => D-glucuronate + proton + Tolfenamic Acid | cytosol | - | 869675.4.2936_56.peg | -
Troglitazone Glucuronide beta-glucuronidase | Water + Troglitazone Glucuronide => D-glucuronate + Troglitazone | cytosol | - | 869675.4.2936_56.peg | -
NAD(P) transhydrogenase, periplasmatic | 2 proton [periplasm] + Nicotinamide adenine dinucleotide - reduced [cytosol] + Nicotinamide adenine dinucleotide phosphate [cytosol] => 2 proton [cytosol] + Nicotinamide adenine dinucleotide [cytosol] + Nicotinamide adenine dinucleotide phosphate - reduced [cytosol] | several | 1.6.1.1 | - | -
N-(2-Hydroxymethyl-3-Chlorophenyl)-Anthranilic Acid beta-glucuronidase | Water + N-(2-Hydroxymethyl-3-Chlorophenyl)-Anthranilic Acid => D-glucuronate + proton + Tolfenamic Acid 2 | cytosol | - | 869675.4.2936_56.peg | -
N-(2-Hydroxymethyl-3-Chloro-4-Hydroxyphenyl)-Anthranilic Acid beta-glucuronidase | Water + N-(2-Hydroxymethyl-3-Chloro-4-Hydroxyphenyl)-Anthranilic Acid => D-glucuronate + proton + Tolfenamic Acid 2A | cytosol | - | 869675.4.2936_56.peg | -
N-(2-Formyl-3-Chlorophenyl) Anthranilic Acid beta-glucuronidase | Water + N-(2-Formyl-3-Chlorophenyl) Anthranilic Acid => D-glucuronate + proton + Tolfenamic Acid 3 | cytosol | - | 869675.4.2936_56.peg | -
Tolfenamic Acid M4A beta-glucuronidase | Water + Tolfenamic Acid M4A => D-glucuronate + proton + Tolfenamic Acid 1A | cytosol | - | 869675.4.2936_56.peg | -
N-(2-Methyl-3- Chloro-4-Hydroxyphenyl)-Anthranilic Acid beta-glucuronidase | Water + N-(2-Methyl-3- Chloro-4-Hydroxyphenyl)-Anthranilic Acid => D-glucuronate + proton + Tolfenamic Acid 1A | cytosol | - | 869675.4.2936_56.peg | -
Tolfenamic Acid M5A beta-glucuronidase | Water + Tolfenamic Acid M5A => D-glucuronate + Tolfenamic Acid 1B | cytosol | - | 869675.4.2936_56.peg | -
Tolfenamic Acid M5B beta-glucuronidase | Water + Tolfenamic Acid M5B => D-glucuronate + N-(2-Methyl-3-Chloro-5-Hydroxyphenyl)-Anthranilic Acid | cytosol | - | 869675.4.2936_56.peg | -
N-(2-Methyl-3-Chloro-5-Hydroxyphenyl)-Anthranilic Acid beta-glucuronidase | Water + N-(2-Methyl-3-Chloro-5-Hydroxyphenyl)-Anthranilic Acid => D-glucuronate + proton + Tolfenamic Acid 1B | cytosol | - | 869675.4.2936_56.peg | -
N-(2-Carboxy-3-Chlorophenyl)-Anthranilic Acid beta-glucuronidase | Water + N-(2-Carboxy-3-Chlorophenyl)-Anthranilic Acid => D-glucuronate + proton + Tolfenamic Acid 4 | cytosol | - | 869675.4.2936_56.peg | -
N-(2-Methyl-3-Chloro-4-Metoxyphenyl)-Anthranilic Acid beta-glucuronidase | Water + N-(2-Methyl-3-Chloro-4-Metoxyphenyl)-Anthranilic Acid => D-glucuronate + proton + Tolfenamic Acid 1X | cytosol | - | 869675.4.2936_56.peg | -
Telmisartan Glucuronide beta-glucuronidase | Water + Telmisartan Glucuronide => D-glucuronate + proton + Telmisartan | cytosol | - | 869675.4.2936_56.peg | -
Tolcapone N-Acetyl Amino Glucuronide beta-glucuronidase | Water + Tolcapone N-Acetyl Amino Glucuronide => D-glucuronate + Tolcapone N-Acetyl Amino Metabolite | cytosol | - | 869675.4.2936_56.peg | -
Tolcapone Amine Glucuronide beta-glucuronidase | Water + Tolcapone Amine Glucuronide => D-glucuronate + Tolcapone Amine Derivative | cytosol | - | 869675.4.2936_56.peg | -
Tolcapone 3-Beta-D-Glucuronide beta-glucuronidase | Water + Tolcapone 3-Beta-D-Glucuronide => D-glucuronate + Tolcapone | cytosol | - | 869675.4.2936_56.peg | -
Tempol 1-O-Glucuronide And 4-O-Glucoside beta-glucuronidase | Water + Tempol 1-O-Glucuronide And 4-O-Glucoside => D-glucuronate + proton + Tempol 4-O-Glucoside | cytosol | - | 869675.4.2936_56.peg | -
Tempol 4-O-Glucuronide beta-glucuronidase | Water + Tempol 4-O-Glucuronide => D-glucuronate + proton + Tempol Hydroxylamine | cytosol | - | 869675.4.2936_56.peg | -
thiomethyl-sulphoxide-acetaminophen-glucuronide beta-glucuronidase | Water + thiomethyl-sulphoxide-acetaminophen-glucuronide => D-glucuronate + thiomethyl-sulphoxide-conjugate-acetaminophen | cytosol | - | 869675.4.2936_56.peg | -
Eltrombopag M3 (Glucuronide Conjugate) beta-glucuronidase | 2 S-Adenosyl-L-homocysteine + Eltrombopag M3 (Glucuronide Conjugate) + 4 proton + 2 Nicotinamide adenine dinucleotide - reduced => 2 S-Adenosyl-L-methionine + D-glucuronate + 2 Nicotinamide adenine dinucleotide + Sb-611855 (Intermediate Of M3) | cytosol | - | 869675.4.2936_56.peg | -
glucuronide-conjugate of 3-methoxy-acetaminophen beta-glucuronidase | S-Adenosyl-L-methionine + glucuronide-conjugate of 3-methoxy-acetaminophen + Water => 3-methoxy-acetaminophen + S-Adenosyl-L-homocysteine + D-glucuronate + proton | cytosol | - | 869675.4.2936_56.peg | -

Subsystem: Drug metabolism